Glutathione metabolism in Trypanosoma cruzi Dm28c
Subsystem of Trypanosoma cruzi Dm28c_GCA_003177105.1.seed (wupeng1998/PEAR), a genome-scale metabolic model of Trypanosoma cruzi Dm28c. It holds 6 reactions and 14 genes.
The model file names no subsystems; reactions are grouped by the subsystem or pathway that their identifiers have in BiGG, VMH, KEGG or MetaCyc, so a group may be only a fragment of its pathway.

reaction | equation | compartment | EC | gene rule | PMID
L-cysteinylglycine dipeptidase | H2O + Cys-Gly ⇌ Glycine + L-Cysteine | cytosol | 3.4.11.1, 3.4.11.2, 3.4.11.23 | PWU88158.1 or PWV01388.1 or PWU87081.1 or PWU88586.1 or PWU84940.1 or PWU98529.1 or PWU97292.1 | -
5-oxo-L-proline amidohydrolase (ATP-hydrolysing) | 2 H2O + ATP + 5-Oxoproline → ADP + Phosphate + L-Glutamate + H+ | cytosol | 3.5.2.9 | PWV01621.1 or PWV01620.1 or PWV01621.1 or PWV01620.1 | -
glutathione gamma-glutamylaminopeptidase | L-Glutamate + Cys-Gly → H2O + GSH | cytosol | 2.3.2.2, 3.4.19.13 | - | -
Glutathione:hydrogen-peroxide oxidoreductase | H2O2 + 2 GSH → 2 H2O + Oxidized glutathione | cytosol | 1.11.1.9 | PWU99741.1 or PWU99742.1 or PWU99740.1 | -
glutathione:NADP+ oxidoreductase | NADP + 2 GSH ⇌ NADPH + H+ + Oxidized glutathione | cytosol | 1.6.4.2, 1.8.1.7 | PWU97878.1 or PWU83601.1 | -
Thiosulfate:thiol sulfurtransferase | H+ + Sulfite + Oxidized glutathione + H2S → 2 GSH + H2S2O3 | cytosol | 2.8.1.3 | - | -

Genes: PWU88158.1, PWV01388.1, PWU87081.1, PWU88586.1, PWU84940.1, PWU98529.1, PWU97292.1, PWU99741.1, PWU99742.1, PWU99740.1, PWU97878.1, PWU83601.1, PWV01621.1, PWV01620.1